Path2Models BMID000000140470: Pentose phosphate pathway
Organism: Shewanella loihica (strain ATCC BAA-1088 / PV-4)
23 reactions and 36 genes.
The model assigns no subsystems; reactions are grouped by the KEGG pathway of their KEGG reaction, so a group may be only a fragment of its pathway. Arrows are two-way because the pipeline did not curate directions.

1. D-fructose-1,6-bisphosphate D-glyceraldehyde-3-phosphate-lyase (glycerone-phosphate-forming), EC 4.1.2.13
   D-fructofuranose 1,6-bisphosphate(4-) <-> D-glyceraldehyde 3-phosphate + glycerone phosphate  (intracellular)
   Genes: Shew_0755 or MetaCyc_GHQJ_777_MONOMER

2. 2-dehydro-3-deoxy-D-gluconate-6-phosphate D-glyceraldehyde-3-phosphate-lyase, EC 4.1.2.-, 4.1.2.14
   pyruvate + D-glyceraldehyde 3-phosphate <-> 2-dehydro-3-deoxy-6-phosphonato-D-gluconate(3-)  (intracellular)
   Genes: Shew_2045 or MetaCyc_GHQJ_2115_MONOMER

3. 6-Phospho-D-gluconate hydro-lyase(2-dehydro-3-deoxy-6-phospho-D-gluconate-forming), EC 4.2.1.12
   H2O + 2-dehydro-3-deoxy-6-phosphonato-D-gluconate(3-) <-> 6-phosphonatooxy-D-gluconate  (intracellular)
   Genes: Shew_2046 or MetaCyc_GHQJ_2116_MONOMER

4. 6-phospho-D-gluconate:NADP+ 2-oxidoreductase (decarboxylating), EC 1.1.1.-, 1.1.1.44
   CO(2) + D-ribulose 5-phosphate(2-) + NADPH <-> 6-phosphonatooxy-D-gluconate + NADP(+)  (intracellular)
   Genes: Shew_2561 or MetaCyc_GHQJ_1665_MONOMER or MetaCyc_GHQJ_2650_MONOMER

5. 6-Phospho-D-glucono-1,5-lactone lactonohydrolase, EC 3.1.1.31
   H2O + 6-O-phosphono-D-glucono-1,5-lactone <-> H(+) + 6-phosphonatooxy-D-gluconate  (intracellular)
   Genes: Shew_2047 or MetaCyc_GHQJ_2117_MONOMER

6. D-glucose-6-phosphate:NADP+ 1-oxidoreductase, EC 1.1.1.49
   H(+) + 6-O-phosphono-D-glucono-1,5-lactone + NADPH <-> NADP(+) + beta-D-glucose 6-phosphate(2-)  (intracellular)
   Genes: Shew_2048 or MetaCyc_GHQJ_2118_MONOMER

7. alpha-D-Glucose 6-phosphate ketol-isomerase, EC 5.1.3.15, 5.3.1.9
   alpha-D-glucose 6-phosphate(2-) <-> beta-D-glucose 6-phosphate(2-)  (intracellular)
   Genes: Shew_1088 or Shew_2165

8. 2-deoxy-D-ribose-5-phosphate acetaldehyde-lyase (D-glyceraldehyde-3-phosphate-forming), EC 4.1.2.4
   D-glyceraldehyde 3-phosphate + acetaldehyde <-> 2-deoxy-D-ribofuranose 5-phosphate(2-)  (intracellular)
   Genes: Shew_2815 or MetaCyc_GHQJ_2905_MONOMER

9. R02750, EC 2.7.1.15
   H(+) + 2-deoxy-D-ribofuranose 5-phosphate(2-) + ADP <-> ATP + Deoxyribose  (intracellular)
   Genes: Shew_0696

10. 2-deoxy-D-ribose 1-phosphate 1,5-phosphomutase, EC 5.4.2.7
   2-deoxy-alpha-D-ribose 1-phosphate(2-) <-> 2-deoxy-D-ribofuranose 5-phosphate(2-)  (intracellular)
   Genes: Shew_2813 or MetaCyc_GHQJ_2903_MONOMER

11. Sedoheptulose-7-phosphate:D-glyceraldehyde-3-phosphate glycolaldehyde transferase, EC 2.2.1.1
   sedoheptulose 7-phosphate(2-) + D-glyceraldehyde 3-phosphate <-> D-xylulose 5-phosphate(2-) + D-ribose 5-phosphate  (intracellular)
   Genes: Shew_0752 or MetaCyc_GHQJ_774_MONOMER

12. ATP:D-ribose-5-phosphate diphosphotransferase, EC 2.7.6.1
   H(+) + AMP + 5-phosphoribosyl diphosphate <-> ATP + D-ribose 5-phosphate  (intracellular)
   Genes: Shew_2916 or MetaCyc_GHQJ_3008_MONOMER

13. D-Ribose 1,5-phosphomutase, EC 5.4.2.2, 5.4.2.7
   alpha-D-ribose 1-phosphate(2-) <-> D-ribose 5-phosphate  (intracellular)
   Genes: Shew_2813 or Shew_1922 or MetaCyc_GHQJ_2903_MONOMER

14. ATP:D-ribose 5-phosphotransferase, EC 2.7.1.15
   H(+) + ADP + D-ribose 5-phosphate <-> ATP + beta-D-ribose  (intracellular)
   Genes: Shew_0696

15. D-ribose-5-phosphate aldose-ketose-isomerase, EC 5.3.1.20, 5.3.1.6
   D-ribulose 5-phosphate(2-) <-> D-ribose 5-phosphate  (intracellular)
   Genes: Shew_0825 or MetaCyc_GHQJ_847_MONOMER

16. D-Ribulose-5-phosphate 3-epimerase, EC 5.1.3.1
   D-xylulose 5-phosphate(2-) <-> D-ribulose 5-phosphate(2-)  (intracellular)
   Genes: Shew_0219 or MetaCyc_GHQJ_231_MONOMER

17. D-Fructose 6-phosphate:D-glyceraldehyde-3-phosphate glycolaldehyde transferase, EC 2.2.1.1
   D-xylulose 5-phosphate(2-) + D-erythrose 4-phosphate(2-) <-> D-glyceraldehyde 3-phosphate + beta-D-fructofuranose 6-phosphate(2-)  (intracellular)
   Genes: Shew_0752 or MetaCyc_GHQJ_774_MONOMER

18. sedoheptulose-7-phosphate:D-glyceraldehyde-3-phosphate glyceronetransferase, EC 2.2.1.2
   D-erythrose 4-phosphate(2-) + beta-D-fructofuranose 6-phosphate(2-) <-> sedoheptulose 7-phosphate(2-) + D-glyceraldehyde 3-phosphate  (intracellular)
   Genes: Shew_1089 or MetaCyc_GHQJ_1112_MONOMER

19. D-Xylulose 5-phosphate D-glyceraldehyde-3-phosphate-lyase (adding phosphate; acetyl-phosphate-forming), EC 4.1.2.22, 4.1.2.9
   H2O + acetyl phosphate(2-) + D-glyceraldehyde 3-phosphate <-> D-xylulose 5-phosphate(2-) + phosphate  (intracellular)
   Genes: Shew_1091 or MetaCyc_GHQJ_1114_MONOMER

20. D-Fructose-1,6-bisphosphate 1-phosphohydrolase, EC 3.1.3.11
   H2O + D-fructofuranose 1,6-bisphosphate(4-) <-> beta-D-fructofuranose 6-phosphate(2-) + phosphate  (intracellular)
   Genes: Shew_0773 or MetaCyc_GHQJ_795_MONOMER

21. alpha-D-Glucose 6-phosphate ketol-isomerase, EC 5.3.1.9
   beta-D-fructofuranose 6-phosphate(2-) <-> alpha-D-glucose 6-phosphate(2-)  (intracellular)
   Genes: Shew_1088 or MetaCyc_GHQJ_1111_MONOMER

22. ATP:D-fructose-6-phosphate 1-phosphotransferase, EC 2.7.1.11
   H(+) + D-fructofuranose 1,6-bisphosphate(4-) + ADP <-> ATP + beta-D-fructofuranose 6-phosphate(2-)  (intracellular)
   Genes: Shew_0773

23. ADP:D-fructose-6-phosphate 1-phosphotransferase, EC 2.7.1.146
   H(+) + AMP + D-fructofuranose 1,6-bisphosphate(4-) <-> ADP + beta-D-fructofuranose 6-phosphate(2-)  (intracellular)
   Genes: Shew_0773

Genes: Shew_0755, MetaCyc_GHQJ_777_MONOMER, Shew_0773, MetaCyc_GHQJ_795_MONOMER, Shew_1088, MetaCyc_GHQJ_1111_MONOMER, Shew_2165, Shew_2045, MetaCyc_GHQJ_2115_MONOMER, Shew_0696, Shew_2813, MetaCyc_GHQJ_2903_MONOMER, Shew_2815, MetaCyc_GHQJ_2905_MONOMER, Shew_2916, MetaCyc_GHQJ_3008_MONOMER, Shew_1922, Shew_0752, MetaCyc_GHQJ_774_MONOMER, Shew_0825, MetaCyc_GHQJ_847_MONOMER, Shew_0219, MetaCyc_GHQJ_231_MONOMER, Shew_2561, MetaCyc_GHQJ_1665_MONOMER, MetaCyc_GHQJ_2650_MONOMER, Shew_2047, MetaCyc_GHQJ_2117_MONOMER, Shew_2048, MetaCyc_GHQJ_2118_MONOMER, Shew_2046, MetaCyc_GHQJ_2116_MONOMER, Shew_1089, MetaCyc_GHQJ_1112_MONOMER, Shew_1091, MetaCyc_GHQJ_1114_MONOMER